L-lysine biosynthesis II in Streptococcus equinus
Subsystem of Generated by homology with MetaCyc database (JunGeng/Microbiota-D3), a genome-scale metabolic model of Streptococcus equinus. It holds 5 reactions and 5 genes.

reaction | equation | compartment | EC | gene rule | PMID
DIHYDRODIPICSYN-RXN: 4-hydroxy-tetrahydrodipicolinate synthase | L-aspartate 4-semialdehyde + pyruvate => (2S,4S)-4-hydroxy-2,3,4,5-tetrahydrodipicolinate + H+ + H2O | system | 4.3.3.7 | WP_045797911.1 | 20503968
RXN-14014: 4-hydroxy-tetrahydrodipicolinate reductase | (2S,4S)-4-hydroxy-2,3,4,5-tetrahydrodipicolinate + NADH-P-OR-NOP + H+ => (S)-2,3,4,5-tetrahydrodipicolinate + NAD(P)+ + H2O | system | 1.17.1.8 | WP_004232139.1 | 4378965
DIAMINOPIMDECARB-RXN: diaminopimelate decarboxylase | meso-diaminopimelate + H+ => CO2 + L-lysine | system | 4.1.1.20 | WP_045798524.1 | -
ASPARTATEKIN-RXN: aspartate kinase;aspartokinase | ATP + L-aspartate => ADP + L-aspartyl-4-phosphate | system | 2.7.2.4 | ACN0NP_RS06560 [WP_021141679.1] | -
ASPARTATE-SEMIALDEHYDE-DEHYDROGENASE-RXN: aspartate semialdehyde dehydrogenase;aspartate-beta-semialdehyde dehydrogenase;aspartate-semialdehyde dehydrogenase | L-aspartate 4-semialdehyde + NADP+ + phosphate <=> L-aspartyl-4-phosphate + NADPH + H+ | system | 1.2.1.11 | WP_045797910.1 | -